Flagellar assembly - Ligilactobacillus salivarius UCC118
KEGG pathway lsl02040
Organism: Ligilactobacillus salivarius UCC118 (Prokaryotes > Bacteria > Bacilli > Ligilactobacillus)
Derived from the reference map by orthology, which does not show that the pathway is active here.
Class: Cellular Processes > Cell motility

## Genes
LSL_1623: Amino acid ABC transporter, substrate binding protein [K02424]
rpoD (LSL_0909): RNA polymerase sigma factor [K03086]
